ArabidopsisCoreModel (emilpaulitz/PCM): Pyruvate metabolism
Organism: Arabidopsis thaliana
6 reactions and 5 genes.
The model file names no subsystems; reactions are grouped by the subsystem or pathway that their identifiers have in BiGG, VMH, KEGG or MetaCyc, so a group may be only a fragment of its pathway.

reaction | equation | compartment | EC | gene rule | PMID
acetate kinase | ATP + Acetate <=> ADP + Acetyl phosphate | chloroplast | 6.2.1.1 | sll1299 | -
phosphotransacetylase | Orthophosphate + Acetyl-CoA <=> CoA + Acetyl phosphate | chloroplast | 2.3.1.8 | slr2132 | -
acetyl-CoA synthetase | ATP + Acetate + CoA => Adenosine 5-phosphate + Diphosphate + Acetyl-CoA | chloroplast | 6.2.1.1 | sll0542 | -
alcohol dehydrogenase (ethanol,NADH) | H+ + NADH + Acetaldehyde <=> NAD+ + Ethanol | chloroplast | 1.1.1.1 | sll0990 | -
D-Lactaldehyde NAD+ oxidoreductase (glutathione-formylating) | NAD+ + Glutathione + D-Lactaldehyde <=> H+ + NADH + (R)-S-Lactoylglutathione | chloroplast | 1.1.1.284 | sll0990 | -
D-lactate dehydrogenase | NAD+ + (R)-Lactate <=> H+ + Pyruvate + NADH | chloroplast | 1.1.1.28 | slr1556 | -